Metabolic pathways - Clostridium beijerinckii ATCC 35702 (part 3 of 7)
KEGG pathway cbz01100
Organism: Clostridium beijerinckii ATCC 35702 (Prokaryotes > Bacteria > Clostridia > Clostridium)
The steps and any description are KEGG's general ones. This genome's genes are matched to them by orthology.

GABA biosynthesis, eukaryotes, putrescine => GABA (module M00135, complete in this genome)
3) N4-Acetylaminobutanal <=> 4-Acetamidobutanoate. N4-Acetylaminobutanal + NAD+ + H2O <=> 4-Acetamidobutanoate + NADH + H+ (R05050, EC 1.2.1.3). Catalysed by aldehyde dehydrogenase (NAD+): Cbs_0727, Cbs_0729, Cbs_1953.
4) 4-Acetamidobutanoate <=> 4-Aminobutanoate. Reaction R01987. No gene is listed for this step.

Phosphate acetyltransferase-acetate kinase pathway, acetyl-CoA => acetate (module M00579, complete in this genome)
1) Acetyl-CoA <=> Acetyl phosphate. Acetyl-CoA + Orthophosphate <=> CoA + Acetyl phosphate (R00230, EC 2.3.1.8). Catalysed by phosphate acetyltransferase: eutD (Cbs_1164); putative phosphotransacetylase: Cbs_4047.
2) Acetyl phosphate <=> Acetate. ATP + Acetate <=> ADP + Acetyl phosphate (R00315, EC 2.7.2.1). Catalysed by acetate kinase: Cbs_1165.

Glycogen degradation, glycogen => glucose-6P (module M00855, complete in this genome)
1) Starch <=> D-Glucose 1-phosphate. Starch + Orthophosphate <=> Amylose + D-Glucose 1-phosphate (R02111, EC 2.4.1.1). Catalysed by glycogen phosphorylase: Cbs_0285, Cbs_0865, Cbs_4907; 4-alpha-glucanotransferase: Cbs_0233, Cbs_0864; pullulanase: Cbs_4135.
2) D-Glucose 1-phosphate <=> D-Glucose 6-phosphate (R08639, EC 5.4.2.2). Catalysed by phosphoglucomutase: Cbs_0983.

Tetrahydrofolate biosynthesis, GTP => THF (module M00126, partly present)
1) GTP <=> Formamidopyrimidine nucleoside triphosphate. Reaction R00428 (folE), as in step 1 of module M00988.
2) Formamidopyrimidine nucleoside triphosphate <=> 2,5-Diaminopyrimidine nucleoside triphosphate. Reaction R05046 (folE), as in step 2 of module M00988.
3) 2,5-Diaminopyrimidine nucleoside triphosphate <=> 2,5-Diamino-6-(5'-triphosphoryl-3',4'-trihydroxy-2'-oxopentyl)-amino-4-oxopyrimidine. Reaction R05048 (folE), as in step 3 of module M00988.
4) 2,5-Diamino-6-(5'-triphosphoryl-3',4'-trihydroxy-2'-oxopentyl)-amino-4-oxopyrimidine <=> 7,8-Dihydroneopterin 3'-triphosphate. Reaction R04639 (folE), as in step 4 of module M00988.
5) 7,8-Dihydroneopterin 3'-triphosphate <=> Dihydroneopterin phosphate. Reaction R04638. No gene is listed for this step.
6) Dihydroneopterin phosphate <=> 7,8-Dihydroneopterin. Reaction R04621. No gene is listed for this step.
7) 7,8-Dihydroneopterin <=> 6-(Hydroxymethyl)-7,8-dihydropterin. 7,8-Dihydroneopterin <=> Glycolaldehyde + 6-(Hydroxymethyl)-7,8-dihydropterin (R03504, EC 4.1.2.25). Catalysed by dihydroneopterin aldolase / 2-amino-4-hydroxy-6-hydroxymethyldihydropteridine diphosphokinase: Cbs_0207.
8) 6-(Hydroxymethyl)-7,8-dihydropterin <=> 6-Hydroxymethyl-7,8-dihydropterin diphosphate. ATP + 6-(Hydroxymethyl)-7,8-dihydropterin <=> AMP + 6-Hydroxymethyl-7,8-dihydropterin diphosphate (R03503, EC 2.7.6.3). Catalysed by dihydroneopterin aldolase / 2-amino-4-hydroxy-6-hydroxymethyldihydropteridine diphosphokinase: Cbs_0207.
9) From the product of step 7: 6-(Hydroxymethyl)-7,8-dihydropterin <=> Dihydropteroate. 6-(Hydroxymethyl)-7,8-dihydropterin + 4-Aminobenzoate <=> Dihydropteroate + H2O (R03066, EC 2.5.1.15). Catalysed by dihydropteroate synthase: Cbs_0206.
10) From the product of step 8: 6-Hydroxymethyl-7,8-dihydropterin diphosphate <=> Dihydropteroate. 6-Hydroxymethyl-7,8-dihydropterin diphosphate + 4-Aminobenzoate <=> Diphosphate + Dihydropteroate (R03067, EC 2.5.1.15). Catalysed by dihydropteroate synthase: Cbs_0206.
11) Dihydropteroate <=> Dihydrofolate. ATP + Dihydropteroate + L-Glutamate <=> ADP + Orthophosphate + Dihydrofolate (R02237, EC 6.3.2.12, 6.3.2.17). Catalysed by dihydrofolate synthase / folylpolyglutamate synthase: Cbs_1784.
12) Dihydrofolate <=> Tetrahydrofolate. Tetrahydrofolate + NAD+ <=> Dihydrofolate + NADH + H+ (R00936, EC 1.5.1.3). Catalysed by dihydrofolate reductase: Cbs_4953. Alternatively: Tetrahydrofolate + NADP+ <=> Dihydrofolate + NADPH + H+ (R00939, EC 1.5.1.3). Catalysed by dihydrofolate reductase: Cbs_4953.

Reductive pentose phosphate cycle (Calvin cycle) (module M00165, partly present)
1) CO2 + D-Ribulose 1,5-bisphosphate <=> 3-Phospho-D-glycerate. Reaction R00024. No gene is listed for this step.
2) 3-Phospho-D-glycerate <=> 3-Phospho-D-glyceroyl phosphate. Reaction R01512 (pgk), as in step 7 of module M00001.
3) 3-Phospho-D-glyceroyl phosphate <=> D-Glyceraldehyde 3-phosphate. Reaction R01061 (Cbs_0597), as in step 6 of module M00001.
4) D-Glyceraldehyde 3-phosphate <=> Glycerone phosphate. Reaction R01015 (tpiA), as in step 5 of module M00001.
5) D-Glyceraldehyde 3-phosphate + Glycerone phosphate <=> D-Fructose 1,6-bisphosphate. Reaction R01068 (Cbs_3039, Cbs_1903, Cbs_4551), as in step 4 of module M00001.
6) D-Fructose 1,6-bisphosphate <=> D-Fructose 6-phosphate. D-Fructose 1,6-bisphosphate + H2O <=> D-Fructose 6-phosphate + Orthophosphate (R00762, EC 3.1.3.11). Catalysed by fructose-1,6-bisphosphatase III: Cbs_2467, Cbs_4541.
7) D-Fructose 6-phosphate + D-Glyceraldehyde 3-phosphate <=> D-Erythrose 4-phosphate + D-Xylulose 5-phosphate. Reaction R01067 (Cbs_0224, Cbs_0225, Cbs_0532, Cbs_0545, Cbs_0546, Cbs_2387, Cbs_4453, Cbs_4644, Cbs_4870, Cbs_4871), as in step 1 of module M00007.
8) D-Erythrose 4-phosphate + Glycerone phosphate <=> Sedoheptulose 1,7-bisphosphate. Sedoheptulose 1,7-bisphosphate <=> Glycerone phosphate + D-Erythrose 4-phosphate (R01829, EC 4.1.2.13). Catalysed by fructose-bisphosphate aldolase, class I: Cbs_3039; fructose-bisphosphate aldolase, class II: Cbs_1903, Cbs_4551.
9) From the product of step 7: D-Erythrose 4-phosphate + D-Fructose 6-phosphate <=> Sedoheptulose 7-phosphate + D-Glyceraldehyde 3-phosphate. Reaction R08575 (Cbs_2386, Cbs_2742, Cbs_4454, Cbs_4645), as in step 2 of module M00007.
10) From the product of step 8: Sedoheptulose 1,7-bisphosphate <=> Sedoheptulose 7-phosphate. Reaction R01845. No gene is listed for this step.
11) Sedoheptulose 7-phosphate + D-Glyceraldehyde 3-phosphate <=> D-Ribose 5-phosphate + D-Xylulose 5-phosphate. Reaction R01641 (Cbs_0224, Cbs_0225, Cbs_0532, Cbs_0545, Cbs_0546, Cbs_2387, Cbs_4453, Cbs_4644, Cbs_4870, Cbs_4871), as in step 3 of module M00007.
12) D-Ribose 5-phosphate <=> D-Ribulose 5-phosphate. Reaction R01056 (Cbs_0761, Cbs_2367, Cbs_0227, Cbs_0407, Cbs_0548), as in step 5 of module M00007.
13) From the product of step 11: D-Xylulose 5-phosphate <=> D-Ribulose 5-phosphate. Reaction R01529 (Cbs_0226, Cbs_0529, Cbs_0547, Cbs_1153), as in step 4 of module M00007.
14) D-Ribulose 5-phosphate <=> D-Ribulose 1,5-bisphosphate. Reaction R01523. No gene is listed for this step.

De novo purine biosynthesis, PRPP + glutamine => IMP (module M00048, partly present)
1) 5-Phospho-alpha-D-ribose 1-diphosphate + L-Glutamine <=> 5-Phosphoribosylamine. 5-Phosphoribosylamine + Diphosphate + L-Glutamate <=> L-Glutamine + 5-Phospho-alpha-D-ribose 1-diphosphate + H2O (R01072, EC 2.4.2.14). Catalysed by amidophosphoribosyltransferase: Cbs_1056.
2) 5-Phosphoribosylamine <=> 5'-Phosphoribosylglycinamide. ATP + 5-Phosphoribosylamine + Glycine <=> ADP + Orthophosphate + 5'-Phosphoribosylglycinamide (R04144, EC 6.3.4.13). Catalysed by phosphoribosylamine---glycine ligase: Cbs_1060.
3) 5'-Phosphoribosylglycinamide <=> 5'-Phosphoribosyl-N-formylglycinamide. 10-Formyltetrahydrofolate + 5'-Phosphoribosylglycinamide <=> Tetrahydrofolate + 5'-Phosphoribosyl-N-formylglycinamide (R04325, EC 2.1.2.2). Catalysed by phosphoribosylglycinamide formyltransferase 1: Cbs_1058.
4) 5'-Phosphoribosyl-N-formylglycinamide <=> 2-(Formamido)-N1-(5'-phosphoribosyl)acetamidine. ATP + 5'-Phosphoribosyl-N-formylglycinamide + L-Glutamine + H2O <=> ADP + Orthophosphate + 2-(Formamido)-N1-(5'-phosphoribosyl)acetamidine + L-Glutamate (R04463, EC 6.3.5.3). Catalysed by phosphoribosylformylglycinamidine synthase: Cbs_1053.
5) 2-(Formamido)-N1-(5'-phosphoribosyl)acetamidine <=> Aminoimidazole ribotide. ATP + 2-(Formamido)-N1-(5'-phosphoribosyl)acetamidine <=> ADP + Orthophosphate + Aminoimidazole ribotide (R04208, EC 6.3.3.1). Catalysed by phosphoribosylformylglycinamidine cyclo-ligase: Cbs_1057.
6) Aminoimidazole ribotide <=> 5-Carboxyamino-1-(5-phospho-D-ribosyl)imidazole. Reaction R07404. No gene is listed for this step.
7) 5-Carboxyamino-1-(5-phospho-D-ribosyl)imidazole <=> 1-(5-Phospho-D-ribosyl)-5-amino-4-imidazolecarboxylate (R07405, EC 5.4.99.18). Catalysed by 5-(carboxyamino)imidazole ribonucleotide mutase: Cbs_1054.
8) 1-(5-Phospho-D-ribosyl)-5-amino-4-imidazolecarboxylate <=> 1-(5'-Phosphoribosyl)-5-amino-4-(N-succinocarboxamide)-imidazole. ATP + 1-(5-Phospho-D-ribosyl)-5-amino-4-imidazolecarboxylate + L-Aspartate <=> ADP + Orthophosphate + 1-(5'-Phosphoribosyl)-5-amino-4-(N-succinocarboxamide)-imidazole (R04591, EC 6.3.2.6). Catalysed by phosphoribosylaminoimidazole-succinocarboxamide synthase: Cbs_1055.
9) 1-(5'-Phosphoribosyl)-5-amino-4-(N-succinocarboxamide)-imidazole <=> 1-(5'-Phosphoribosyl)-5-amino-4-imidazolecarboxamide. 1-(5'-Phosphoribosyl)-5-amino-4-(N-succinocarboxamide)-imidazole <=> Fumarate + 1-(5'-Phosphoribosyl)-5-amino-4-imidazolecarboxamide (R04559, EC 4.3.2.2). Catalysed by adenylosuccinate lyase: Cbs_1221.
10) 1-(5'-Phosphoribosyl)-5-amino-4-imidazolecarboxamide <=> 1-(5'-Phosphoribosyl)-5-formamido-4-imidazolecarboxamide. 10-Formyltetrahydrofolate + 1-(5'-Phosphoribosyl)-5-amino-4-imidazolecarboxamide <=> Tetrahydrofolate + 1-(5'-Phosphoribosyl)-5-formamido-4-imidazolecarboxamide (R04560, EC 2.1.2.3). Catalysed by phosphoribosylaminoimidazolecarboxamide formyltransferase / IMP cyclohydrolase: purH (Cbs_1059), Cbs_3561.
11) 1-(5'-Phosphoribosyl)-5-formamido-4-imidazolecarboxamide <=> IMP. IMP + H2O <=> 1-(5'-Phosphoribosyl)-5-formamido-4-imidazolecarboxamide (R01127, EC 3.5.4.10). Catalysed by phosphoribosylaminoimidazolecarboxamide formyltransferase / IMP cyclohydrolase: purH, Cbs_3561.

Pentose phosphate pathway (Pentose phosphate cycle) (module M00004, partly present)
1) beta-D-Glucose 6-phosphate <=> D-Glucono-1,5-lactone 6-phosphate. Reaction R02736 or R10907. No gene is listed for this step.
2) D-Glucono-1,5-lactone 6-phosphate <=> 6-Phospho-D-gluconate. D-Glucono-1,5-lactone 6-phosphate + H2O <=> 6-Phospho-D-gluconate (R02035, EC 3.1.1.31). Catalysed by 6-phosphogluconolactonase: Cbs_1278.
3) 6-Phospho-D-gluconate <=> D-Ribulose 5-phosphate. 6-Phospho-D-gluconate + NADP+ <=> D-Ribulose 5-phosphate + CO2 + NADPH + H+ (R01528, EC 1.1.1.44). Catalysed by 6-phosphogluconate dehydrogenase: Cbs_2192. Alternatively: 6-Phospho-D-gluconate + NAD+ <=> D-Ribulose 5-phosphate + CO2 + NADH + H+ (R10221, EC 1.1.1.343). Catalysed by 6-phosphogluconate dehydrogenase: Cbs_2192.
4) D-Ribulose 5-phosphate <=> D-Xylulose 5-phosphate. Reaction R01529 (Cbs_0226, Cbs_0529, Cbs_0547, Cbs_1153), as in step 4 of module M00007.
5) From the product of step 3: D-Ribulose 5-phosphate <=> D-Ribose 5-phosphate. Reaction R01056 (Cbs_0761, Cbs_2367, Cbs_0227, Cbs_0407, Cbs_0548), as in step 5 of module M00007.
6) D-Ribose 5-phosphate + D-Xylulose 5-phosphate <=> Sedoheptulose 7-phosphate + D-Glyceraldehyde 3-phosphate. Reaction R01641 (Cbs_0224, Cbs_0225, Cbs_0532, Cbs_0545, Cbs_0546, Cbs_2387, Cbs_4453, Cbs_4644, Cbs_4870, Cbs_4871), as in step 3 of module M00007.
7) Sedoheptulose 7-phosphate + D-Glyceraldehyde 3-phosphate <=> D-Erythrose 4-phosphate + D-Fructose 6-phosphate. Reaction R08575 (Cbs_2386, Cbs_2742, Cbs_4454, Cbs_4645), as in step 2 of module M00007.
8) D-Erythrose 4-phosphate + D-Xylulose 5-phosphate <=> D-Fructose 6-phosphate + D-Glyceraldehyde 3-phosphate. Reaction R01067 (Cbs_0224, Cbs_0225, Cbs_0532, Cbs_0545, Cbs_0546, Cbs_2387, Cbs_4453, Cbs_4644, Cbs_4870, Cbs_4871), as in step 1 of module M00007.
9) D-Fructose 6-phosphate <=> alpha-D-Glucose 6-phosphate. Reaction R13199 (pgi), as in step 2 of module M00001.
10) alpha-D-Glucose 6-phosphate <=> beta-D-Glucose 6-phosphate (R02739, EC 5.3.1.9). Catalysed by glucose-6-phosphate isomerase: pgi.

Lysine biosynthesis, succinyl-DAP pathway, aspartate => lysine (module M00016, partly present)
1) L-Aspartate <=> 4-Phospho-L-aspartate. Reaction R00480 (Cbs_1211, Cbs_4207), as in step 1 of module M00017.
2) 4-Phospho-L-aspartate <=> L-Aspartate 4-semialdehyde. Reaction R02291 (Cbs_0518, Cbs_1797), as in step 2 of module M00017.
3) L-Aspartate 4-semialdehyde <=> (2S,4S)-4-Hydroxy-2,3,4,5-tetrahydrodipicolinate. L-Aspartate 4-semialdehyde + Pyruvate <=> (2S,4S)-4-Hydroxy-2,3,4,5-tetrahydrodipicolinate + H2O (R10147, EC 4.3.3.7). Catalysed by 4-hydroxy-tetrahydrodipicolinate synthase: Cbs_1796, Cbs_4776, Cbs_5037.
4) (2S,4S)-4-Hydroxy-2,3,4,5-tetrahydrodipicolinate <=> 2,3,4,5-Tetrahydrodipicolinate. 2,3,4,5-Tetrahydrodipicolinate + NAD+ + H2O <=> (2S,4S)-4-Hydroxy-2,3,4,5-tetrahydrodipicolinate + NADH + H+ (R04198, EC 1.17.1.8). Catalysed by 4-hydroxy-tetrahydrodipicolinate reductase: Cbs_1795, Cbs_2934. Alternatively: 2,3,4,5-Tetrahydrodipicolinate + NADP+ + H2O <=> (2S,4S)-4-Hydroxy-2,3,4,5-tetrahydrodipicolinate + NADPH + H+ (R04199, EC 1.17.1.8). Catalysed by 4-hydroxy-tetrahydrodipicolinate reductase: Cbs_1795, Cbs_2934.
5) 2,3,4,5-Tetrahydrodipicolinate <=> N-Succinyl-2-L-amino-6-oxoheptanedioate. Succinyl-CoA + 2,3,4,5-Tetrahydrodipicolinate + H2O <=> CoA + N-Succinyl-2-L-amino-6-oxoheptanedioate (R04365, EC 2.3.1.117). Catalysed by 2,3,4,5-tetrahydropyridine-2,6-dicarboxylate N-succinyltransferase: Cbs_1791.
6) N-Succinyl-2-L-amino-6-oxoheptanedioate <=> N-Succinyl-LL-2,6-diaminoheptanedioate. N-Succinyl-LL-2,6-diaminoheptanedioate + 2-Oxoglutarate <=> N-Succinyl-2-L-amino-6-oxoheptanedioate + L-Glutamate (R04475, EC 2.6.1.17). Catalysed by acetylornithine/N-succinyldiaminopimelate aminotransferase: Cbs_4520.
7) N-Succinyl-LL-2,6-diaminoheptanedioate <=> LL-2,6-Diaminoheptanedioate. Reaction R02734. No gene is listed for this step.
8) LL-2,6-Diaminoheptanedioate <=> meso-2,6-Diaminoheptanedioate (R02735, EC 5.1.1.7). Catalysed by diaminopimelate epimerase: dapF (Cbs_1600).
9) meso-2,6-Diaminoheptanedioate <=> L-Lysine. meso-2,6-Diaminoheptanedioate <=> L-Lysine + CO2 (R00451, EC 4.1.1.20). Catalysed by diaminopimelate decarboxylase: Cbs_4787.

Riboflavin biosynthesis, plants and bacteria, GTP => riboflavin/FMN/FAD (module M00125, partly present)
1) GTP <=> 2,5-Diamino-6-(5-phospho-D-ribosylamino)pyrimidin-4(3H)-one. GTP + 4 H2O <=> Formate + 2,5-Diamino-6-(5-phospho-D-ribosylamino)pyrimidin-4(3H)-one + 2 Orthophosphate (R00425, EC 3.5.4.25). Catalysed by 3,4-dihydroxy 2-butanone 4-phosphate synthase / GTP cyclohydrolase II: Cbs_1226.
2) 2,5-Diamino-6-(5-phospho-D-ribosylamino)pyrimidin-4(3H)-one <=> 5-Amino-6-(5'-phosphoribosylamino)uracil. 2,5-Diamino-6-(5-phospho-D-ribosylamino)pyrimidin-4(3H)-one + H2O <=> 5-Amino-6-(5'-phosphoribosylamino)uracil + Ammonia (R03459, EC 3.5.4.26). Catalysed by diaminohydroxyphosphoribosylaminopyrimidine deaminase / 5-amino-6-(5-phosphoribosylamino)uracil reductase: Cbs_1224.
3) 5-Amino-6-(5'-phosphoribosylamino)uracil <=> 5-Amino-6-(5'-phospho-D-ribitylamino)uracil. 5-Amino-6-(5'-phospho-D-ribitylamino)uracil + NADP+ <=> 5-Amino-6-(5'-phosphoribosylamino)uracil + NADPH + H+ (R03458, EC 1.1.1.193). Catalysed by diaminohydroxyphosphoribosylaminopyrimidine deaminase / 5-amino-6-(5-phosphoribosylamino)uracil reductase: Cbs_1224.
4) 5-Amino-6-(5'-phospho-D-ribitylamino)uracil <=> 5-Amino-6-(1-D-ribitylamino)uracil. Reaction R07280. No gene is listed for this step.
5) New starting compound: D-Ribulose 5-phosphate <=> L-3,4-Dihydroxybutan-2-one 4-phosphate. D-Ribulose 5-phosphate <=> L-3,4-Dihydroxybutan-2-one 4-phosphate + Formate (R07281, EC 4.1.99.12). Catalysed by 3,4-dihydroxy 2-butanone 4-phosphate synthase / GTP cyclohydrolase II: Cbs_1226.
6) 5-Amino-6-(1-D-ribitylamino)uracil + L-3,4-Dihydroxybutan-2-one 4-phosphate <=> 6,7-Dimethyl-8-(D-ribityl)lumazine. 5-Amino-6-(1-D-ribitylamino)uracil + L-3,4-Dihydroxybutan-2-one 4-phosphate <=> 6,7-Dimethyl-8-(D-ribityl)lumazine + 2 H2O + Orthophosphate (R04457, EC 2.5.1.78). Catalysed by 6,7-dimethyl-8-ribityllumazine synthase: ribH (Cbs_1227).
7) 6,7-Dimethyl-8-(D-ribityl)lumazine <=> Riboflavin. 2 6,7-Dimethyl-8-(D-ribityl)lumazine <=> Riboflavin + 5-Amino-6-(1-D-ribitylamino)uracil (R00066, EC 2.5.1.9). Catalysed by riboflavin synthase: Cbs_1225.
8) Riboflavin <=> FMN. ATP + Riboflavin <=> ADP + FMN (R00549, EC 2.7.1.26). Catalysed by riboflavin kinase / FMN adenylyltransferase: ribC (Cbs_1206).
9) FMN <=> FAD. ATP + FMN <=> Diphosphate + FAD (R00161, EC 2.7.7.2). Catalysed by riboflavin kinase / FMN adenylyltransferase: ribC.

Thiamine biosynthesis, prokaryotes, AIR (+ DXP/tyrosine) => TMP/TPP (module M00127, partly present)
1) Sulfur-carrier protein <=> Adenylyl-[sulfur-carrier protein]. Sulfur-carrier protein + ATP <=> Adenylyl-[sulfur-carrier protein] + Diphosphate (R07459, EC 2.7.7.73). Catalysed by sulfur carrier protein ThiS adenylyltransferase: Cbs_0647.
2) Adenylyl-[sulfur-carrier protein] <=> Thiocarboxy-[sulfur-carrier protein]. [Enzyme]-S-sulfanylcysteine + Adenylyl-[sulfur-carrier protein] + Reduced acceptor <=> AMP + Thiocarboxy-[sulfur-carrier protein] + [Enzyme]-cysteine + Acceptor (R07461, EC 2.8.1.4). Catalysed by tRNA uracil 4-sulfurtransferase: Cbs_1313.
3) New starting compound: L-Tyrosine <=> Iminoglycine. L-Tyrosine + S-Adenosyl-L-methionine + Reduced acceptor <=> Iminoglycine + 4-Cresol + 5'-Deoxyadenosine + L-Methionine + Acceptor (R10246, EC 4.1.99.19). Catalysed by 2-iminoacetate synthase: thiH1 (Cbs_1520), thiH2 (Cbs_4439).
4) 1-Deoxy-D-xylulose 5-phosphate + Iminoglycine + Thiocarboxy-[sulfur-carrier protein] <=> 2-[(2R,5Z)-2-Carboxy-4-methylthiazol-5(2H)-ylidene]ethyl phosphate. 1-Deoxy-D-xylulose 5-phosphate + Iminoglycine + Thiocarboxy-[sulfur-carrier protein] <=> 2-[(2R,5Z)-2-Carboxy-4-methylthiazol-5(2H)-ylidene]ethyl phosphate + Sulfur-carrier protein + 2 H2O (R10247, EC 2.8.1.10). Catalysed by thiazole synthase: thiG (Cbs_1519).
5) 2-[(2R,5Z)-2-Carboxy-4-methylthiazol-5(2H)-ylidene]ethyl phosphate <=> 2-(2-Carboxy-4-methylthiazol-5-yl)ethyl phosphate (R09977, EC 5.3.99.10). Catalysed by thiazole tautomerase (transcriptional regulator TenI): Cbs_0648.
6) New starting compound: Aminoimidazole ribotide <=> 4-Amino-2-methyl-5-(phosphooxymethyl)pyrimidine. Aminoimidazole ribotide + S-Adenosyl-L-methionine <=> 4-Amino-2-methyl-5-(phosphooxymethyl)pyrimidine + 5'-Deoxyadenosine + L-Methionine + Formate + CO (R03472, EC 4.1.99.17). Catalysed by phosphomethylpyrimidine synthase: Cbs_4489.
7) 4-Amino-2-methyl-5-(phosphooxymethyl)pyrimidine <=> 4-Amino-5-hydroxymethyl-2-methylpyrimidine diphosphate. Reaction R04509 (Cbs_4490), as in step 3 of module M00899.
8) 4-Amino-5-hydroxymethyl-2-methylpyrimidine diphosphate + 2-(2-Carboxy-4-methylthiazol-5-yl)ethyl phosphate <=> Thiamin monophosphate. 4-Amino-5-hydroxymethyl-2-methylpyrimidine diphosphate + 2-(2-Carboxy-4-methylthiazol-5-yl)ethyl phosphate <=> Thiamin monophosphate + Diphosphate + CO2 (R10712, EC 2.5.1.3). Catalysed by thiamine-phosphate pyrophosphorylase: Cbs_4487.
9) Thiamin monophosphate <=> Thiamin diphosphate. Reaction R00617. No gene is listed for this step.

Heme biosynthesis, plants and bacteria, glutamate => heme (module M00121, partly present)
1) L-Glutamate <=> L-Glutamyl-tRNA(Glu). tRNA(Glu) + L-Glutamate + ATP <=> L-Glutamyl-tRNA(Glu) + Diphosphate + AMP (R05578, EC 6.1.1.17). Catalysed by glutamyl-tRNA synthetase: Cbs_1427.
2) L-Glutamyl-tRNA(Glu) <=> (S)-4-Amino-5-oxopentanoate. L-Glutamyl-tRNA(Glu) + NADPH + H+ <=> (S)-4-Amino-5-oxopentanoate + tRNA(Glu) + NADP+ (R04109, EC 1.2.1.70). Catalysed by glutamyl-tRNA reductase: hemA (Cbs_1283).
3) (S)-4-Amino-5-oxopentanoate <=> 5-Aminolevulinate. 5-Aminolevulinate <=> (S)-4-Amino-5-oxopentanoate (R02272, EC 5.4.3.8). Catalysed by glutamate-1-semialdehyde 2,1-aminomutase: Cbs_1288.
4) 5-Aminolevulinate <=> Porphobilinogen. 2 5-Aminolevulinate <=> Porphobilinogen + 2 H2O (R00036, EC 4.2.1.24). Catalysed by porphobilinogen synthase: Cbs_1287.
5) Porphobilinogen <=> Hydroxymethylbilane. 4 Porphobilinogen + H2O <=> Hydroxymethylbilane + 4 Ammonia (R00084, EC 2.5.1.61). Catalysed by hydroxymethylbilane synthase: hemC (Cbs_1285).
6) Hydroxymethylbilane <=> Uroporphyrinogen III. Hydroxymethylbilane <=> Uroporphyrinogen III + H2O (R03165, EC 4.2.1.75). Catalysed by uroporphyrinogen III methyltransferase / synthase: Cbs_1286.
7) Uroporphyrinogen III <=> Coproporphyrinogen III. Uroporphyrinogen III <=> Coproporphyrinogen III + 4 CO2 (R03197, EC 4.1.1.37). Catalysed by uroporphyrinogen decarboxylase: Cbs_0709.
8) Coproporphyrinogen III <=> Protoporphyrinogen IX. Reaction R03220 or R06895. No gene is listed for this step.
9) Protoporphyrinogen IX <=> Protoporphyrin. Reaction R03222 or R09489 or R12605. No gene is listed for this step.
10) Protoporphyrin <=> Heme. Reaction R00310. No gene is listed for this step.

Cobalamin biosynthesis, aerobic, uroporphyrinogen III => precorrin 2 => cobyrinate a,c-diamide (module M00925, partly present)
1) Uroporphyrinogen III <=> Precorrin 2. Reaction R03194 (Cbs_1286), as in step 1 of module M00924.
2) Precorrin 2 <=> Precorrin 3A. S-Adenosyl-L-methionine + Precorrin 2 <=> S-Adenosyl-L-homocysteine + Precorrin 3A + H+ (R03948, EC 2.1.1.130). Catalysed by precorrin-2/cobalt-factor-2 C20-methyltransferase: Cbs_2315.
3) Precorrin 3A <=> Precorrin 3B. Reaction R05217. No gene is listed for this step.
4) Precorrin 3B <=> Precorrin 4. S-Adenosyl-L-methionine + Precorrin 3B <=> S-Adenosyl-L-homocysteine + Precorrin 4 (R05180, EC 2.1.1.131). Catalysed by precorrin-3B C17-methyltransferase / cobalt-factor III methyltransferase: Cbs_1257.
5) Precorrin 4 <=> Precorrin 5. S-Adenosyl-L-methionine + Precorrin 4 <=> S-Adenosyl-L-homocysteine + Precorrin 5 (R05181, EC 2.1.1.133). Catalysed by precorrin-4/cobalt-precorrin-4 C11-methyltransferase: Cbs_2316.
6) Precorrin 5 <=> Precorrin 6X. Reaction R05219. No gene is listed for this step.
7) Precorrin 6X <=> Precorrin 6Y. Precorrin 6Y + NADP+ <=> Precorrin 6X + NADPH + H+ (R05150, EC 1.3.1.54). Catalysed by precorrin-6A/cobalt-precorrin-6A reductase: cbiJ.
8) Precorrin 6Y <=> Precorrin 8X. Reaction R05149. No gene is listed for this step.
9) Precorrin 8X <=> Hydrogenobyrinate (R05177, EC 5.4.99.61). Catalysed by precorrin-8X/cobalt-precorrin-8 methylmutase: cbiC.
10) Hydrogenobyrinate <=> Hydrogenobyrinate a,c diamide. Hydrogenobyrinate + 2 L-Glutamine + 2 ATP + 2 H2O <=> Hydrogenobyrinate a,c diamide + 2 Orthophosphate + 2 L-Glutamate + 2 ADP (R05224, EC 6.3.5.9). Catalysed by cobyrinic acid a,c-diamide synthase: Cbs_2310.
11) Hydrogenobyrinate a,c diamide <=> Cob(II)yrinate a,c diamide. Reaction R05227. No gene is listed for this step.

Shikimate pathway, phosphoenolpyruvate + erythrose-4P => chorismate (module M00022, partly present)
1) Phosphoenolpyruvate + D-Erythrose 4-phosphate <=> 2-Dehydro-3-deoxy-D-arabino-heptonate 7-phosphate. Phosphoenolpyruvate + D-Erythrose 4-phosphate + H2O <=> 2-Dehydro-3-deoxy-D-arabino-heptonate 7-phosphate + Orthophosphate (R01826, EC 2.5.1.54). Catalysed by 3-deoxy-7-phosphoheptulonate synthase: Cbs_0692, Cbs_2438; 3-deoxy-7-phosphoheptulonate synthase: Cbs_4569, Cbs_4577.
2) 2-Dehydro-3-deoxy-D-arabino-heptonate 7-phosphate <=> 3-Dehydroquinate. 2-Dehydro-3-deoxy-D-arabino-heptonate 7-phosphate <=> 3-Dehydroquinate + Orthophosphate (R03083, EC 4.2.3.4). Catalysed by 3-dehydroquinate synthase: aroB (Cbs_4576).
3) 3-Dehydroquinate <=> 3-Dehydroshikimate. 3-Dehydroquinate <=> 3-Dehydroshikimate + H2O (R03084, EC 4.2.1.10). Catalysed by 3-dehydroquinate dehydratase II: Cbs_4570.
4) 3-Dehydroshikimate <=> Shikimate. Reaction R02413. No gene is listed for this step.
5) Shikimate <=> Shikimate 3-phosphate. ATP + Shikimate <=> ADP + Shikimate 3-phosphate (R02412, EC 2.7.1.71). Catalysed by shikimate kinase: Cbs_4571.
6) Shikimate 3-phosphate <=> 5-O-(1-Carboxyvinyl)-3-phosphoshikimate. Phosphoenolpyruvate + Shikimate 3-phosphate <=> Orthophosphate + 5-O-(1-Carboxyvinyl)-3-phosphoshikimate (R03460, EC 2.5.1.19). Catalysed by 3-phosphoshikimate 1-carboxyvinyltransferase: Cbs_4575.
7) 5-O-(1-Carboxyvinyl)-3-phosphoshikimate <=> Chorismate. 5-O-(1-Carboxyvinyl)-3-phosphoshikimate <=> Chorismate + Orthophosphate (R01714, EC 4.2.3.5). Catalysed by chorismate synthase: Cbs_4574.

Pyrimidine degradation, uracil => beta-alanine, thymine => 3-aminoisobutanoate (module M00046, partly present)
1) Uracil <=> 5,6-Dihydrouracil. 5,6-Dihydrouracil + NAD+ <=> Uracil + NADH + H+ (R00977, EC 1.3.1.1). Catalysed by dihydropyrimidine dehydrogenase (NAD+) subunit PreA: Cbs_1943.
2) 5,6-Dihydrouracil <=> 3-Ureidopropionate. 5,6-Dihydrouracil + H2O <=> 3-Ureidopropionate (R02269, EC 3.5.2.2). Catalysed by dihydropyrimidinase: Cbs_1942, Cbs_1970.
3) 3-Ureidopropionate <=> beta-Alanine. 3-Ureidopropionate + H2O <=> beta-Alanine + CO2 + Ammonia (R00905, EC 3.5.1.6). Catalysed by beta-ureidopropionase / N-carbamoyl-L-amino-acid hydrolase: Cbs_1944.
4) New starting compound: Thymine <=> (R)-5,6-Dihydrothymine. (R)-5,6-Dihydrothymine + NAD+ <=> Thymine + NADH + H+ (R11026, EC 1.3.1.1). Catalysed by dihydropyrimidine dehydrogenase (NAD+) subunit PreA: Cbs_1943.
5) (R)-5,6-Dihydrothymine <=> (R)-3-Ureidoisobutyrate. (R)-5,6-Dihydrothymine + H2O <=> (R)-3-Ureidoisobutyrate (R03055, EC 3.5.2.2). Catalysed by dihydropyrimidinase: Cbs_1942, Cbs_1970.
6) (R)-3-Ureidoisobutyrate <=> (R)-3-Amino-2-methylpropanoate. (R)-3-Ureidoisobutyrate + H2O <=> (R)-3-Amino-2-methylpropanoate + CO2 + Ammonia (R04666, EC 3.5.1.6). Catalysed by beta-ureidopropionase / N-carbamoyl-L-amino-acid hydrolase: Cbs_1944.

Reductive acetyl-CoA pathway (Wood-Ljungdahl pathway) (module M00377, partly present)
1) CO2 <=> CO. CO + H2O + 2 Oxidized ferredoxin <=> CO2 + 2 Reduced ferredoxin + 2 H+ (R07157, EC 1.2.7.4). Catalysed by anaerobic carbon-monoxide dehydrogenase catalytic subunit: Cbs_3020, Cbs_5054.
2) From the substrate of step 1: CO2 <=> Formate. CO2 + Hydrogen <=> Formate (R12754, EC 1.17.98.5). Catalysed by formate dehydrogenase (hydrogenase) / hydrogen-dependent carbon dioxide reductase: Cbs_3801; iron hydrogenase HydA2: Cbs_3796.
3) Formate + Tetrahydrofolate <=> 10-Formyltetrahydrofolate. Reaction R00943 (Cbs_0101), as in step 4 of module M00140.
4) 10-Formyltetrahydrofolate <=> 5,10-Methenyltetrahydrofolate. Reaction R01655 (Cbs_1702, Cbs_0990), as in step 3 of module M00140.
5) 5,10-Methenyltetrahydrofolate <=> 5,10-Methylenetetrahydrofolate. Reaction R01220 (Cbs_1702), as in step 2 of module M00140.
6) 5,10-Methylenetetrahydrofolate <=> 5-Methyltetrahydrofolate. 5-Methyltetrahydrofolate + NAD+ <=> 5,10-Methylenetetrahydrofolate + NADH + H+ (R07168, EC 1.5.1.54). Catalysed by methionine synthase / methylenetetrahydrofolate reductase (NADH): Cbs_1828.
7) CO + 5-Methyltetrahydrofolate => Tetrahydrofolate + Acetyl-CoA. Reaction R02289 then R08433 or R10243. No gene is listed for this step.

Pimeloyl-ACP biosynthesis, BioC-BioH pathway, malonyl-ACP => pimeloyl-ACP (module M00572, partly present)
1) Malonyl-[acyl-carrier protein] <=> Malonyl-[acp] methyl ester. Reaction R09543. No gene is listed for this step.
2) Malonyl-[acp] methyl ester <=> 3-Ketoglutaryl-[acp] methyl ester. Malonyl-[acp] methyl ester + Malonyl-[acyl-carrier protein] <=> 3-Ketoglutaryl-[acp] methyl ester + CO2 + Acyl-carrier protein (R10115, EC 2.3.1.179). Catalysed by 3-oxoacyl-[acyl-carrier-protein] synthase II: Cbs_1072, Cbs_3989.
3) 3-Ketoglutaryl-[acp] methyl ester <=> 3-Hydroxyglutaryl-[acp] methyl ester. 3-Ketoglutaryl-[acp] methyl ester + NADPH + H+ <=> 3-Hydroxyglutaryl-[acp] methyl ester + NADP+ (R10116, EC 1.1.1.100). Catalysed by 3-oxoacyl-[acyl-carrier protein] reductase: fabG1, fabG2, Cbs_3904.
4) 3-Hydroxyglutaryl-[acp] methyl ester <=> Enoylglutaryl-[acp] methyl ester. 3-Hydroxyglutaryl-[acp] methyl ester <=> Enoylglutaryl-[acp] methyl ester + H2O (R10117, EC 4.2.1.59). Catalysed by 3-hydroxyacyl-[acyl-carrier-protein] dehydratase: fabZ.
5) Enoylglutaryl-[acp] methyl ester <=> Glutaryl-[acp] methyl ester. Reaction R10118. No gene is listed for this step.
6) Glutaryl-[acp] methyl ester <=> 3-Ketopimeloyl-[acp] methyl ester. Glutaryl-[acp] methyl ester + Malonyl-[acyl-carrier protein] <=> 3-Ketopimeloyl-[acp] methyl ester + CO2 + Acyl-carrier protein (R10119, EC 2.3.1.179). Catalysed by 3-oxoacyl-[acyl-carrier-protein] synthase II: Cbs_1072, Cbs_3989.
7) 3-Ketopimeloyl-[acp] methyl ester <=> 3-Hydroxypimeloyl-[acp] methyl ester. 3-Ketopimeloyl-[acp] methyl ester + NADPH + H+ <=> 3-Hydroxypimeloyl-[acp] methyl ester + NADP+ (R10120, EC 1.1.1.100). Catalysed by 3-oxoacyl-[acyl-carrier protein] reductase: fabG1, fabG2, Cbs_3904.
8) 3-Hydroxypimeloyl-[acp] methyl ester <=> Enoylpimeloyl-[acp] methyl ester. 3-Hydroxypimeloyl-[acp] methyl ester <=> Enoylpimeloyl-[acp] methyl ester + H2O (R10121, EC 4.2.1.59). Catalysed by 3-hydroxyacyl-[acyl-carrier-protein] dehydratase: fabZ.
9) Enoylpimeloyl-[acp] methyl ester <=> Pimeloyl-[acyl-carrier protein] methyl ester. Reaction R10122. No gene is listed for this step.
10) Pimeloyl-[acyl-carrier protein] methyl ester <=> Pimeloyl-[acyl-carrier protein]. Reaction R09725. No gene is listed for this step.

Adenine ribonucleotide degradation, AMP => Urate (module M00958, partly present)
1) AMP <=> IMP. Reaction R00181. No gene is listed for this step.
